A KEGG organism pathway
Organism: Platalea leucorodia (Eurasian spoonbill) (Eukaryotes > Animals > Birds > Pelecaniformes)
Derived from the reference map by orthology, which does not show that the pathway is active here.
Only part of this genome's gene assignments is listed here.

[Reactions]
  L-Glutamate => L-Glutamyl-tRNA(Glu). tRNA(Glu) + L-Glutamate + ATP <=> L-Glutamyl-tRNA(Glu) + Diphosphate + AMP (R05578, EC 6.1.1.17). Catalysed by glutamyl-tRNA synthetase: EARS2 (309590745).
  Malonyl-[acp] methyl ester => 3-Ketoglutaryl-[acp] methyl ester. Malonyl-[acp] methyl ester + Malonyl-[acyl-carrier protein] <=> 3-Ketoglutaryl-[acp] methyl ester + CO2 + Acyl-carrier protein (R10115, EC 2.3.1.179). Catalysed by 3-oxoacyl-[acyl-carrier-protein] synthase II: OXSM (309587780).
  Glutaryl-[acp] methyl ester => 3-Ketopimeloyl-[acp] methyl ester. Glutaryl-[acp] methyl ester + Malonyl-[acyl-carrier protein] <=> 3-Ketopimeloyl-[acp] methyl ester + CO2 + Acyl-carrier protein (R10119, EC 2.3.1.179). Catalysed by 3-oxoacyl-[acyl-carrier-protein] synthase II: OXSM.
  Deamino-NAD+ => NAD+. ATP + Deamino-NAD+ + L-Glutamine + H2O <=> AMP + Diphosphate + NAD+ + L-Glutamate (R00257, EC 6.3.5.1). Catalysed by NAD+ synthase (glutamine-hydrolysing): NADSYN1 (309593819).
  2-Polyprenyl-3-methyl-6-methoxy-1,4-benzoquinone => 2-Polyprenyl-3-methyl-5-hydroxy-6-methoxy-1,4-benzoquinone. 2-Polyprenyl-3-methyl-6-methoxy-1,4-benzoquinone + NADH + Oxygen <=> 2-Polyprenyl-3-methyl-5-hydroxy-6-methoxy-1,4-benzoquinone + NAD+ + H2O (R13408, EC 1.14.13.253). Catalysed by 3-demethoxyubiquinone 3-hydroxylase (NADH): COQ7 (309591509).
  UDP-glucose => UDP-glucuronate. UDP-glucose + H2O + 2 NAD+ <=> UDP-glucuronate + 2 NADH + 2 H+ (R00286, EC 1.1.1.22). Catalysed by UDPglucose 6-dehydrogenase: UGDH (309592700).
  D-Glucuronate => L-Gulonate. L-Gulonate + NADP+ <=> D-Glucuronate + NADPH + H+ (R01481, EC 1.1.1.2). Catalysed by alcohol dehydrogenase (NADP+): AKR1A1 (309591391).
  L-Gulonate => L-Gulono-1,4-lactone. L-Gulono-1,4-lactone + H2O <=> L-Gulonate (R02933, EC 3.1.1.17). Catalysed by gluconolactonase: LOC309587053 (309587053).
  (R)-4'-Phosphopantothenoyl-L-cysteine => Pantetheine 4'-phosphate. (R)-4'-Phosphopantothenoyl-L-cysteine <=> Pantetheine 4'-phosphate + CO2 (R03269, EC 4.1.1.36). Catalysed by phosphopantothenoylcysteine decarboxylase: PPCDC (309595097).
  L-Glutamine => Carbamoyl phosphate. 2 ATP + L-Glutamine + HCO3- + H2O <=> 2 ADP + Orthophosphate + L-Glutamate + Carbamoyl phosphate (R00575, EC 6.3.5.5). Catalysed by carbamoyl-phosphate synthase / aspartate carbamoyltransferase / dihydroorotase: CAD (309588360).
  Carbamoyl phosphate => N-Carbamoyl-L-aspartate. Carbamoyl phosphate + L-Aspartate <=> Orthophosphate + N-Carbamoyl-L-aspartate (R01397, EC 2.1.3.2). Catalysed by carbamoyl-phosphate synthase / aspartate carbamoyltransferase / dihydroorotase: CAD.
  N-Carbamoyl-L-aspartate => (S)-Dihydroorotate. (S)-Dihydroorotate + H2O <=> N-Carbamoyl-L-aspartate (R01993, EC 3.5.2.3). Catalysed by carbamoyl-phosphate synthase / aspartate carbamoyltransferase / dihydroorotase: CAD.
  3-Aminopropanal => beta-Alanine. 3-Aminopropanal + NAD+ + H2O <=> beta-Alanine + NADH + H+ (R00904, EC 1.2.1.3). Catalysed by aldehyde dehydrogenase (NAD+): ALDH3A2 (309598086).
  IMP => N6-(1,2-Dicarboxyethyl)-AMP. GTP + IMP + L-Aspartate <=> GDP + Orthophosphate + N6-(1,2-Dicarboxyethyl)-AMP (R01135, EC 6.3.4.4). Catalysed by adenylosuccinate synthase: ADSS2 (309588542), ADSS1 (309593634).
  Enzyme N6-(dihydrolipoyl)lysine <=> Enzyme N6-(lipoyl)lysine. Enzyme N6-(dihydrolipoyl)lysine + NAD+ <=> Enzyme N6-(lipoyl)lysine + NADH + H+ (R07618, EC 1.8.1.4). Catalysed by dihydrolipoyl dehydrogenase: DLD (309590070).
  L-Methionine => S-Adenosyl-L-methionine. Orthophosphate + Diphosphate + S-Adenosyl-L-methionine <=> ATP + L-Methionine + H2O (R00177, EC 2.5.1.6). Catalysed by S-adenosylmethionine synthetase: MAT2B (309596248), LOC309601634 (309601634), LOC309602552 (309602552), LOC309602886 (309602886).
  THF-polyglutamate => Tetrahydrofolate. THF-polyglutamate + (n-1) H2O <=> Tetrahydrofolate + (n-1) L-Glutamate (R04242, EC 3.4.19.9). Catalysed by gamma-glutamyl hydrolase: GGH (309594606).

The pathway described above: Biosynthesis of cofactors - Platalea leucorodia (Eurasian spoonbill)
KEGG pathway plec01240
Class: Pathway map

[Modules complete in this genome]
  Adenine ribonucleotide biosynthesis, IMP => ADP,ATP (M00049)
